Fatty acid biosynthesis in an organism or community that the file does not name
Subsystem of unknown_taxon_SEED_model (freiburgermsu/CommScores), a genome-scale metabolic model of an organism or community that the file does not name. It holds 35 reactions and 36 genes.
The model file names no subsystems; reactions are grouped by the subsystem or pathway that their identifiers have in BiGG, VMH, KEGG or MetaCyc, so a group may be only a fragment of its pathway.

1. (3R)-3-Hydroxybutanoyl-[acyl-carrier-protein] hydro-lyase, EC 2.3.1.85, 2.3.1.86, 4.2.1.58
   (R)-3-Hydroxyoctanoyl-[acyl-carrier protein] <=> H2O + (2E)-Octenoyl-[acp]  (cytosol)
   Genes: PAg2_S8_assembly.RAST.CDS.240 or (PAg2_S8_assembly.RAST.CDS.4486 or PAg2_S8_assembly.RAST.CDS.4486_mRNA)

2. Octanoyl acyl carrier protein malonyl CoA C acyltransferasedecarboxylating oxoacyl and enoyl reducing, EC 1.3.1.9, 2.3.1.86
   NADH + H+ + (2E)-Octenoyl-[acp] => NAD + Octanoyl-ACP  (cytosol)
   Genes: PAg2_S8_assembly.RAST.CDS.953 or PAg2_S8_assembly.RAST.CDS.953_mRNA

3. Octanoyl acyl carrier protein malonyl acyl carrier protein C acyltransferase decarboxylating, EC 2.3.1.179, 2.3.1.180, 2.3.1.41
   Octanoyl-ACP + Malonyl-acyl-carrierprotein- => CO2 + 3-oxodecanoyl-acp + ACP  (cytosol)
   Genes: (PAg2_S8_assembly.RAST.CDS.357 or PAg2_S8_assembly.RAST.CDS.357_mRNA) or (PAg2_S8_assembly.RAST.CDS.3148 or PAg2_S8_assembly.RAST.CDS.3148_mRNA) or (PAg2_S8_assembly.RAST.CDS.361 or PAg2_S8_assembly.RAST.CDS.361_mRNA or PAg2_S8_assembly.RAST.CDS.3668 or PAg2_S8_assembly.RAST.CDS.3668_mRNA) or PAg2_S8_assembly.RAST.CDS.306 or PAg2_S8_assembly.RAST.CDS.294

4. (3R)-3-Hydroxydecanoyl-[acyl-carrier-protein]:NADP+ oxidoreductase, EC 1.1.1.100, 2.3.1.85, 2.3.1.86
   NADP + (R)-3-Hydroxydecanoyl-[acyl-carrier protein] <=> NADPH + H+ + 3-oxodecanoyl-acp  (cytosol)
   Genes: PAg2_S8_assembly.RAST.CDS.359 or PAg2_S8_assembly.RAST.CDS.308

5. Acyl carrier protein acetyltransferase
   CoA + H+ + hexadecanoyl-acp <=> Palmitoyl-CoA + ACP  (cytosol)
   Genes: PAg2_S8_assembly.RAST.CDS.2705 or PAg2_S8_assembly.RAST.CDS.2705_mRNA or PAg2_S8_assembly.RAST.CDS.358 or PAg2_S8_assembly.RAST.CDS.358_mRNA or PAg2_S8_assembly.RAST.CDS.4450 or PAg2_S8_assembly.RAST.CDS.4450_mRNA

6. Malonyl CoA acyl carrier protein S malonyltransferase, EC 2.3.1.39, 2.3.1.85, 2.3.1.86
   H+ + Malonyl-CoA + ACP <=> CoA + Malonyl-acyl-carrierprotein-  (cytosol)
   Genes: (PAg2_S8_assembly.RAST.CDS.2705 or PAg2_S8_assembly.RAST.CDS.2705_mRNA or PAg2_S8_assembly.RAST.CDS.358 or PAg2_S8_assembly.RAST.CDS.358_mRNA or PAg2_S8_assembly.RAST.CDS.4450 or PAg2_S8_assembly.RAST.CDS.4450_mRNA) and (PAg2_S8_assembly.RAST.CDS.296 or PAg2_S8_assembly.RAST.CDS.296_mRNA or PAg2_S8_assembly.RAST.CDS.297 or PAg2_S8_assembly.RAST.CDS.297_mRNA or PAg2_S8_assembly.RAST.CDS.360 or PAg2_S8_assembly.RAST.CDS.360_mRNA)

7. butyryl acyl carrier protein malonyl acyl carrier protein C acyltransferase decarboxylating, EC 2.3.1.179, 2.3.1.180, 2.3.1.41
   Butyryl-ACP + Malonyl-acyl-carrierprotein- => CO2 + 3-Oxohexanoyl-[acp] + ACP  (cytosol)
   Genes: (PAg2_S8_assembly.RAST.CDS.357 or PAg2_S8_assembly.RAST.CDS.357_mRNA) or (PAg2_S8_assembly.RAST.CDS.3148 or PAg2_S8_assembly.RAST.CDS.3148_mRNA) or PAg2_S8_assembly.RAST.CDS.309 or (PAg2_S8_assembly.RAST.CDS.361 or PAg2_S8_assembly.RAST.CDS.361_mRNA or PAg2_S8_assembly.RAST.CDS.3668 or PAg2_S8_assembly.RAST.CDS.3668_mRNA) or PAg2_S8_assembly.RAST.CDS.306 or PAg2_S8_assembly.RAST.CDS.294

8. (3R)-3-Hydroxyhexanoyl-[acyl-carrier-protein]:NADP+ oxidoreductase, EC 1.1.1.100, 2.3.1.85, 2.3.1.86
   NADP + D-3-Hydroxyhexanoyl-[acp] <=> NADPH + 3-Oxohexanoyl-[acp]  (cytosol)
   Genes: PAg2_S8_assembly.RAST.CDS.359 or PAg2_S8_assembly.RAST.CDS.308

9. acetyl-CoA:[acyl-carrier-protein] S-acetyltransferase, EC 2.3.1.179, 2.3.1.180, 2.3.1.38
   Acetyl-CoA + ACP <=> CoA + Acetyl-ACP  (cytosol)
   Genes: PAg2_S8_assembly.RAST.CDS.296 or PAg2_S8_assembly.RAST.CDS.296_mRNA or PAg2_S8_assembly.RAST.CDS.297 or PAg2_S8_assembly.RAST.CDS.297_mRNA or PAg2_S8_assembly.RAST.CDS.360 or PAg2_S8_assembly.RAST.CDS.360_mRNA

10. Acyl acyl carrier protein malonyl acyl carrier protein C acyltransferase decarboxylating, EC 2.3.1.179, 2.3.1.180, 2.3.1.41
   Malonyl-acyl-carrierprotein- + Acetyl-ACP => CO2 + Acetoacetyl-ACP + ACP  (cytosol)
   Genes: (PAg2_S8_assembly.RAST.CDS.357 or PAg2_S8_assembly.RAST.CDS.357_mRNA) or (PAg2_S8_assembly.RAST.CDS.3148 or PAg2_S8_assembly.RAST.CDS.3148_mRNA) or PAg2_S8_assembly.RAST.CDS.309 or (PAg2_S8_assembly.RAST.CDS.361 or PAg2_S8_assembly.RAST.CDS.361_mRNA or PAg2_S8_assembly.RAST.CDS.3668 or PAg2_S8_assembly.RAST.CDS.3668_mRNA) or PAg2_S8_assembly.RAST.CDS.306 or PAg2_S8_assembly.RAST.CDS.294

11. (3R)-3-Hydroxybutanoyl-[acyl-carrier protein]:NADP+ oxidoreductase, EC 1.1.1.100, 2.3.1.85, 2.3.1.86
   NADP + (R)-3-Hydroxybutanoyl-[acyl-carrier protein] <=> NADPH + Acetoacetyl-ACP  (cytosol)
   Genes: PAg2_S8_assembly.RAST.CDS.359 or PAg2_S8_assembly.RAST.CDS.308

12. hexanoyl acyl carrier protein malonyl acyl carrier protein C acyltransferase decarboxylating, EC 2.3.1.179, 2.3.1.180, 2.3.1.41
   H+ + Hexanoyl-ACP + Malonyl-acyl-carrierprotein- => CO2 + 3-oxooctanoyl-acp + ACP  (cytosol)
   Genes: (PAg2_S8_assembly.RAST.CDS.357 or PAg2_S8_assembly.RAST.CDS.357_mRNA) or (PAg2_S8_assembly.RAST.CDS.3148 or PAg2_S8_assembly.RAST.CDS.3148_mRNA) or PAg2_S8_assembly.RAST.CDS.309 or (PAg2_S8_assembly.RAST.CDS.361 or PAg2_S8_assembly.RAST.CDS.361_mRNA or PAg2_S8_assembly.RAST.CDS.3668 or PAg2_S8_assembly.RAST.CDS.3668_mRNA) or PAg2_S8_assembly.RAST.CDS.306 or PAg2_S8_assembly.RAST.CDS.294

13. (3R)-3-Hydroxyoctanoyl-[acyl-carrier-protein]:NADP+ oxidoreductase, EC 1.1.1.100, 2.3.1.85, 2.3.1.86
   NADP + (R)-3-Hydroxyoctanoyl-[acyl-carrier protein] <=> NADPH + H+ + 3-oxooctanoyl-acp  (cytosol)
   Genes: PAg2_S8_assembly.RAST.CDS.359 or PAg2_S8_assembly.RAST.CDS.308

14. FabH, EC 2.3.1.180
   Acetyl-CoA + Malonyl-acyl-carrierprotein- => CoA + CO2 + Acetoacetyl-ACP  (cytosol)
   Genes: PAg2_S8_assembly.RAST.CDS.357

15. Decanoyl acyl carrier protein malonyl acyl carrier protein C acyltransferase decarboxylating, EC 2.3.1.179, 2.3.1.180, 2.3.1.41
   Decanoyl-ACP + Malonyl-acyl-carrierprotein- => CO2 + 3-oxododecanoyl-acp + ACP  (cytosol)
   Genes: (PAg2_S8_assembly.RAST.CDS.357 or PAg2_S8_assembly.RAST.CDS.357_mRNA) or (PAg2_S8_assembly.RAST.CDS.3148 or PAg2_S8_assembly.RAST.CDS.3148_mRNA) or (PAg2_S8_assembly.RAST.CDS.361 or PAg2_S8_assembly.RAST.CDS.361_mRNA or PAg2_S8_assembly.RAST.CDS.3668 or PAg2_S8_assembly.RAST.CDS.3668_mRNA) or PAg2_S8_assembly.RAST.CDS.306 or PAg2_S8_assembly.RAST.CDS.294

16. (3R)-3-Hydroxydodecanoyl-[acyl-carrier-protein]:NADP+ oxidoreductase, EC 1.1.1.100, 2.3.1.85, 2.3.1.86
   NADP + D-3-Hydroxydodecanoyl-[acp] <=> NADPH + 3-oxododecanoyl-acp  (cytosol)
   Genes: PAg2_S8_assembly.RAST.CDS.359

17. dodecanoyl acyl carrier protein malonyl acyl carrier protein C acyltransferase decarboxylating, EC 2.3.1.179, 2.3.1.180, 2.3.1.41
   Dodecanoyl-ACP + Malonyl-acyl-carrierprotein- => CO2 + 3-oxotetradecanoyl-acp + ACP  (cytosol)
   Genes: (PAg2_S8_assembly.RAST.CDS.357 or PAg2_S8_assembly.RAST.CDS.357_mRNA) or (PAg2_S8_assembly.RAST.CDS.3148 or PAg2_S8_assembly.RAST.CDS.3148_mRNA) or (PAg2_S8_assembly.RAST.CDS.361 or PAg2_S8_assembly.RAST.CDS.361_mRNA or PAg2_S8_assembly.RAST.CDS.3668 or PAg2_S8_assembly.RAST.CDS.3668_mRNA) or PAg2_S8_assembly.RAST.CDS.306 or PAg2_S8_assembly.RAST.CDS.294

18. 3R 3 Hydroxytetradecanoyl acyl carrier protein NADP plus oxidoreductase, EC 1.1.1.100, 2.3.1.85, 2.3.1.86
   NADP + HMA <=> NADPH + 3-oxotetradecanoyl-acp  (cytosol)
   Genes: PAg2_S8_assembly.RAST.CDS.359

19. Tetradecanoyl acyl carrier protein malonyl acyl carrier protein C acyltransferase decarboxylating, EC 2.3.1.179, 2.3.1.180, 2.3.1.41
   Myristoyl-ACP + Malonyl-acyl-carrierprotein- => CO2 + 3-oxohexadecanoyl-acp + ACP  (cytosol)
   Genes: (PAg2_S8_assembly.RAST.CDS.357 or PAg2_S8_assembly.RAST.CDS.357_mRNA) or (PAg2_S8_assembly.RAST.CDS.3148 or PAg2_S8_assembly.RAST.CDS.3148_mRNA) or PAg2_S8_assembly.RAST.CDS.309 or (PAg2_S8_assembly.RAST.CDS.361 or PAg2_S8_assembly.RAST.CDS.361_mRNA or PAg2_S8_assembly.RAST.CDS.3668 or PAg2_S8_assembly.RAST.CDS.3668_mRNA) or PAg2_S8_assembly.RAST.CDS.306 or PAg2_S8_assembly.RAST.CDS.294

20. (3R)-3-Hydroxypalmitoyl-[acyl-carrier-protein]:NADP+ oxidoreductase, EC 1.1.1.100, 2.3.1.85, 2.3.1.86
   NADP + R-3-hydroxypalmitoyl-acyl-carrierprotein- <=> NADPH + 3-oxohexadecanoyl-acp  (cytosol)
   Genes: PAg2_S8_assembly.RAST.CDS.359 or PAg2_S8_assembly.RAST.CDS.308

21. (3R)-3-Hydroxybutanoyl-[acyl-carrier-protein] hydro-lyase, EC 4.2.1.58
   (R)-3-Hydroxybutanoyl-[acyl-carrier protein] <=> H2O + But-2-enoyl-[acyl-carrier protein]  (cytosol)
   Genes: PAg2_S8_assembly.RAST.CDS.240 or (PAg2_S8_assembly.RAST.CDS.4486 or PAg2_S8_assembly.RAST.CDS.4486_mRNA)

22. Butyryl acyl carrier protein malonyl CoA C acyltransferasedecarboxylating oxoacyl and enoyl reducing, EC 1.3.1.9, 2.3.1.86
   NADH + 2 H+ + But-2-enoyl-[acyl-carrier protein] => NAD + Butyryl-ACP  (cytosol)
   Genes: PAg2_S8_assembly.RAST.CDS.953 or PAg2_S8_assembly.RAST.CDS.953_mRNA

23. (3R)-3-Hydroxypalmitoyl-[acyl-carrier-protein] hydro-lyase, EC 2.3.1.85, 2.3.1.86, 4.2.1.59
   HMA <=> H2O + (2E)-Tetradecenoyl-[acp]  (cytosol)
   Genes: PAg2_S8_assembly.RAST.CDS.240 or (PAg2_S8_assembly.RAST.CDS.4486 or PAg2_S8_assembly.RAST.CDS.4486_mRNA)

24. Tetradecanoyl acyl carrier protein malonyl CoA C acyltransferasedecarboxylating oxoacyl and enoyl reducing, EC 1.3.1.9, 2.3.1.86
   NADH + 2 H+ + (2E)-Tetradecenoyl-[acp] => NAD + Myristoyl-ACP  (cytosol)
   Genes: PAg2_S8_assembly.RAST.CDS.953 or PAg2_S8_assembly.RAST.CDS.953_mRNA

25. (3R)-3-Hydroxybutanoyl-[acyl-carrier-protein] hydro-lyase, EC 2.3.1.85, 2.3.1.86, 4.2.1.58
   D-3-Hydroxyhexanoyl-[acp] <=> H2O + (2E)-Hexenoyl-[acp]  (cytosol)
   Genes: PAg2_S8_assembly.RAST.CDS.240 or (PAg2_S8_assembly.RAST.CDS.4486 or PAg2_S8_assembly.RAST.CDS.4486_mRNA)

26. Hexanoyl acyl carrier protein malonyl CoA C acyltransferasedecarboxylating oxoacyl and enoyl reducing, EC 1.3.1.9, 2.3.1.86
   NADH + H+ + (2E)-Hexenoyl-[acp] => NAD + Hexanoyl-ACP  (cytosol)
   Genes: PAg2_S8_assembly.RAST.CDS.953 or PAg2_S8_assembly.RAST.CDS.953_mRNA

27. Palmitate:CoA ligase (AMP-forming), EC 6.2.1.3
   ATP + CoA + Palmitate => PPi + AMP + H+ + Palmitoyl-CoA  (cytosol)
   Genes: PAg2_S8_assembly.RAST.CDS.1060 or PAg2_S8_assembly.RAST.CDS.1060_mRNA

28. (3R)-3-Hydroxybutanoyl-[acyl-carrier-protein] hydro-lyase, EC 2.3.1.85, 2.3.1.86, 4.2.1.58
   D-3-Hydroxydodecanoyl-[acp] <=> H2O + (2E)-Dodecenoyl-[acp]  (cytosol)
   Genes: PAg2_S8_assembly.RAST.CDS.240 or (PAg2_S8_assembly.RAST.CDS.4486 or PAg2_S8_assembly.RAST.CDS.4486_mRNA)

29. Dodecanoyl acyl carrier protein malonyl CoA C acyltransferasedecarboxylating oxoacyl and enoyl reducing, EC 1.3.1.9, 2.3.1.86
   NADH + 2 H+ + (2E)-Dodecenoyl-[acp] => NAD + Dodecanoyl-ACP  (cytosol)
   Genes: PAg2_S8_assembly.RAST.CDS.953 or PAg2_S8_assembly.RAST.CDS.953_mRNA

30. Acetyl-CoA:carbon-dioxide ligase (ADP-forming), EC 6.4.1.2
   ATP + Acetyl-CoA + H2CO3 => ADP + Phosphate + H+ + Malonyl-CoA  (cytosol)
   Genes: (PAg2_S8_assembly.RAST.CDS.4481 or PAg2_S8_assembly.RAST.CDS.4481_mRNA) or (PAg2_S8_assembly.RAST.CDS.3138 or PAg2_S8_assembly.RAST.CDS.3138_mRNA)

31. (3R)-3-Hydroxypalmitoyl-[acyl-carrier-protein] hydro-lyase, EC 2.3.1.85, 2.3.1.86, 4.2.1.61
   R-3-hydroxypalmitoyl-acyl-carrierprotein- <=> H2O + (2E)-Hexadecenoyl-[acp]  (cytosol)
   Genes: PAg2_S8_assembly.RAST.CDS.240 or (PAg2_S8_assembly.RAST.CDS.4486 or PAg2_S8_assembly.RAST.CDS.4486_mRNA)

32. Hexadecanoyl acyl carrier protein malonyl CoA C acyltransferasedecarboxylating oxoacyl and enoyl reducing, EC 1.3.1.9, 2.3.1.86
   NADH + H+ + (2E)-Hexadecenoyl-[acp] => NAD + hexadecanoyl-acp  (cytosol)
   Genes: PAg2_S8_assembly.RAST.CDS.953 or PAg2_S8_assembly.RAST.CDS.953_mRNA

33. (3R)-3-Hydroxybutanoyl-[acyl-carrier-protein] hydro-lyase, EC 2.3.1.85, 2.3.1.86, 4.2.1.58
   (R)-3-Hydroxydecanoyl-[acyl-carrier protein] <=> H2O + H+ + (2E)-Decenoyl-[acp]  (cytosol)
   Genes: PAg2_S8_assembly.RAST.CDS.240 or (PAg2_S8_assembly.RAST.CDS.4486 or PAg2_S8_assembly.RAST.CDS.4486_mRNA)

34. Decanoyl acyl carrier protein malonyl CoA C acyltransferasedecarboxylating oxoacyl and enoyl reducing, EC 1.3.1.9, 2.3.1.86
   NADH + 2 H+ + (2E)-Decenoyl-[acp] => NAD + Decanoyl-ACP  (cytosol)
   Genes: PAg2_S8_assembly.RAST.CDS.953 or PAg2_S8_assembly.RAST.CDS.953_mRNA

35. decenoyl-[acyl-carrier-protein] delta2-trans-delta3-cis-isomerase, EC 5.3.3.14
   (2E)-Decenoyl-[acp] <=> cis-3-Decenoyl-[acyl-carrier protein]  (cytosol)
   Genes: PAg2_S8_assembly.RAST.CDS.240 or PAg2_S8_assembly.RAST.CDS.240

Genes: PAg2_S8_assembly.RAST.CDS.240, PAg2_S8_assembly.RAST.CDS.4486, PAg2_S8_assembly.RAST.CDS.4486_mRNA, PAg2_S8_assembly.RAST.CDS.357, PAg2_S8_assembly.RAST.CDS.357_mRNA, PAg2_S8_assembly.RAST.CDS.3148, PAg2_S8_assembly.RAST.CDS.3148_mRNA, PAg2_S8_assembly.RAST.CDS.309, PAg2_S8_assembly.RAST.CDS.361, PAg2_S8_assembly.RAST.CDS.361_mRNA, PAg2_S8_assembly.RAST.CDS.3668, PAg2_S8_assembly.RAST.CDS.3668_mRNA, PAg2_S8_assembly.RAST.CDS.306, PAg2_S8_assembly.RAST.CDS.294, PAg2_S8_assembly.RAST.CDS.953, PAg2_S8_assembly.RAST.CDS.953_mRNA, PAg2_S8_assembly.RAST.CDS.2705, PAg2_S8_assembly.RAST.CDS.2705_mRNA, PAg2_S8_assembly.RAST.CDS.358, PAg2_S8_assembly.RAST.CDS.358_mRNA, PAg2_S8_assembly.RAST.CDS.4450, PAg2_S8_assembly.RAST.CDS.4450_mRNA, PAg2_S8_assembly.RAST.CDS.359, PAg2_S8_assembly.RAST.CDS.308, PAg2_S8_assembly.RAST.CDS.296, PAg2_S8_assembly.RAST.CDS.296_mRNA, PAg2_S8_assembly.RAST.CDS.297, PAg2_S8_assembly.RAST.CDS.297_mRNA, PAg2_S8_assembly.RAST.CDS.360, PAg2_S8_assembly.RAST.CDS.360_mRNA, PAg2_S8_assembly.RAST.CDS.1060, PAg2_S8_assembly.RAST.CDS.1060_mRNA, PAg2_S8_assembly.RAST.CDS.4481, PAg2_S8_assembly.RAST.CDS.4481_mRNA, PAg2_S8_assembly.RAST.CDS.3138, PAg2_S8_assembly.RAST.CDS.3138_mRNA